Riboflavin metabolism in Coxiella burnetii RSA 493
Subsystem of KBase model GCF_000007765.1, a genome-scale metabolic model of Coxiella burnetii RSA 493. It holds 9 reactions and 5 genes.
The model file names no subsystems; reactions are grouped by the subsystem or pathway that their identifiers have in BiGG, VMH, KEGG or MetaCyc, so a group may be only a fragment of its pathway.

1. D-ribulose 5-phosphate formate-lyase (L-3,4-dihydroxybutan-2-one 4-phosphate-forming) (rxn05040_c0), EC 4.1.99.12
   D-Ribulose5-phosphate => Formate + H+ + 3-4-dihydroxy-2-butanone4-phosphate  (cytosol)
   Genes: ribA

2. 5-amino-6-(D-ribitylamino)uracil butanedionetransferase (rxn03080_c0), EC 2.5.1.78
   4--1-D-Ribitylamino-5-aminouracil + 3-4-dihydroxy-2-butanone4-phosphate <=> 2 H2O + Phosphate + H+ + 6-7-Dimethyl-8--1-D-ribityllumazine  (cytosol)
   Genes: ribH

3. 6,7-Dimethyl-8-(1-D-ribityl)lumazine:6,7-dimethyl-8-(1-D-ribityl)lumazine 2,3-butanediyltransferase (rxn00048_c0), EC 2.5.1.9
   H+ + 2 6-7-Dimethyl-8--1-D-ribityllumazine => Riboflavin + 4--1-D-Ribitylamino-5-aminouracil  (cytosol)
   Genes: ribE

4. ATP:riboflavin 5'-phosphotransferase (rxn00392_c0), EC 2.7.1.26
   ATP + Riboflavin <=> ADP + FMN + H+  (cytosol)
   Genes: ribF

5. ATP:FMN adenylyltransferase (rxn00122_c0), EC 2.7.7.2
   ATP + FMN => PPi + FAD  (cytosol)
   Genes: ribF

6. GTP 7,8-8,9-dihydrolase (diphosphate-forming) (rxn00300_c0), EC 3.5.4.25
   3 H2O + GTP => PPi + Formate + 3 H+ + 2,5-Diamino-6-(5'-phosphoribosylamino)-4-pyrimidineone  (cytosol)
   Genes: ribA

7. 2,5-Diamino-6-hydroxy-4-(5-phosphoribosylamino)-pyrimidine 2-aminohydrolase (rxn02475_c0), EC 3.5.4.26
   H2O + H+ + 2,5-Diamino-6-(5'-phosphoribosylamino)-4-pyrimidineone => NH3 + 5-Amino-6--5-phosphoribosylaminouracil  (cytosol)
   Genes: ribD

8. 5-amino-6-(5-phosphoribitylamino)uracil:NADP+ 1'-oxidoreductase (rxn02474_c0), EC 1.1.1.193
   NADP + 5-Amino-6--5-phosphoribitylaminouracil <=> NADPH + H+ + 5-Amino-6--5-phosphoribosylaminouracil  (cytosol)
   Genes: ribD

9. pyrimidine phosphatase (rxn05039_c0), EC 3.1.3.-, 3.1.3.104
   H2O + 5-Amino-6--5-phosphoribitylaminouracil => Phosphate + 4--1-D-Ribitylamino-5-aminouracil  (cytosol)

Genes: ribA, ribF, ribH, ribE, ribD